A KEGG organism pathway
Organism: Parus major (Great Tit) (Eukaryotes > Animals > Birds > Passeriformes) (part 5 of 13)
Genes are placed on KEGG's reference pathway by orthology. The organism may not use every step.

Reaction sequence 78:
2) D-Glucose 1-phosphate <=> D-Glucose 6-phosphate (R08639, EC 5.4.2.2). Catalysed by phosphoglucomutase: PGM1.

Reaction sequence 79:
1) GDP-mannose <=> GDP-4-dehydro-6-deoxy-D-mannose. GDP-mannose <=> GDP-4-dehydro-6-deoxy-D-mannose + H2O (R00888, EC 4.2.1.47). Catalysed by GDPmannose 4,6-dehydratase: GMDS (107200212).
2) GDP-4-dehydro-6-deoxy-D-mannose <=> GDP-L-fucose. GDP-L-fucose + NADP+ <=> GDP-4-dehydro-6-deoxy-D-mannose + NADPH + H+ (R05692, EC 1.1.1.271). Catalysed by GDP-L-fucose synthase: GFUS (107200362).

Reaction sequence 80:
1) L-Fucose <=> L-Fucose 1-phosphate. ATP + L-Fucose <=> ADP + L-Fucose 1-phosphate (R03161, EC 2.7.1.52). Catalysed by fucokinase: FCSK (107209808).
2) L-Fucose 1-phosphate <=> GDP-L-fucose. GTP + L-Fucose 1-phosphate <=> Diphosphate + GDP-L-fucose (R01951, EC 2.7.7.30). Catalysed by fucose-1-phosphate guanylyltransferase: FPGT (107207943).

Reaction sequence 81 (genes listed for only part of it):
1) Cholesterol <=> 7alpha-Hydroxycholesterol. Cholesterol + Oxygen + [Reduced NADPH---hemoprotein reductase] <=> 7alpha-Hydroxycholesterol + [Oxidized NADPH---hemoprotein reductase] + H2O (R01463, EC 1.14.14.23). Catalysed by cholesterol 7alpha-monooxygenase: 107214557.
2) 7alpha-Hydroxycholesterol <=> 7alpha-Hydroxycholest-4-en-3-one. Reaction R04263. No gene is listed for this step.
3) 7alpha-Hydroxycholest-4-en-3-one <=> 4-Cholesten-7alpha,12alpha-diol-3-one. 7alpha-Hydroxycholest-4-en-3-one + [Reduced NADPH---hemoprotein reductase] + Oxygen <=> 4-Cholesten-7alpha,12alpha-diol-3-one + [Oxidized NADPH---hemoprotein reductase] + H2O (R04826, EC 1.14.14.139). Catalysed by sterol 12-alpha-hydroxylase: 107201006.
4) 4-Cholesten-7alpha,12alpha-diol-3-one <=> 7alpha,12alpha-Dihydroxy-5beta-cholestan-3-one. 7alpha,12alpha-Dihydroxy-5beta-cholestan-3-one + NADP+ <=> 4-Cholesten-7alpha,12alpha-diol-3-one + NADPH + H+ (R04823, EC 1.3.1.3). Catalysed by 3-oxo-5-beta-steroid 4-dehydrogenase: AKR1D1 (107204921).
5) 7alpha,12alpha-Dihydroxy-5beta-cholestan-3-one <=> 3alpha,7alpha,12alpha-Trihydroxy-5beta-cholestane. Reaction R04824 or R04825. No gene is listed for this step.
6) 3alpha,7alpha,12alpha-Trihydroxy-5beta-cholestane <=> 3alpha,7alpha,12alpha,26-Tetrahydroxy-5beta-cholestane. 3alpha,7alpha,12alpha-Trihydroxy-5beta-cholestane + Oxygen + 2 H+ + 2 Reduced adrenal ferredoxin <=> 3alpha,7alpha,12alpha,26-Tetrahydroxy-5beta-cholestane + H2O + 2 Oxidized adrenal ferredoxin (R04807, EC 1.14.15.15). Catalysed by cholestanetriol 26-monooxygenase: 107207520.
7) 3alpha,7alpha,12alpha,26-Tetrahydroxy-5beta-cholestane <=> 3alpha,7alpha,12alpha-Trihydroxy-5beta-cholestan-26-al (R08759, EC 1.14.15.15). Catalysed by cholestanetriol 26-monooxygenase: 107207520.
8) 3alpha,7alpha,12alpha-Trihydroxy-5beta-cholestan-26-al <=> 3alpha,7alpha,12alpha-Trihydroxy-5beta-cholestanoate. 3alpha,7alpha,12alpha-Trihydroxy-5beta-cholestan-26-al + Oxygen + 2 H+ + 2 Reduced adrenal ferredoxin <=> 3alpha,7alpha,12alpha-Trihydroxy-5beta-cholestanoate + H2O + 2 Oxidized adrenal ferredoxin (R08761, EC 1.14.15.15). Catalysed by cholestanetriol 26-monooxygenase: 107207520.
9) 3alpha,7alpha,12alpha-Trihydroxy-5beta-cholestanoate <=> (25R)-3alpha,7alpha,12alpha-Trihydroxy-5beta-cholestan-26-oyl-CoA. Reaction R08733. No gene is listed for this step.
10) (25R)-3alpha,7alpha,12alpha-Trihydroxy-5beta-cholestan-26-oyl-CoA <=> (25S)-3alpha,7alpha,12alpha-Trihydroxy-5beta-cholestan-26-oyl-CoA (R08734, EC 5.1.99.4). Catalysed by alpha-methylacyl-CoA racemase: AMACR (107198341).
11) (25S)-3alpha,7alpha,12alpha-Trihydroxy-5beta-cholestan-26-oyl-CoA <=> (24E)-3alpha,7alpha,12alpha-Trihydroxy-5beta-cholest-24-enoyl-CoA. Reaction R08735 (ACOX2), as in step 1 of reaction sequence 18.
12) (24E)-3alpha,7alpha,12alpha-Trihydroxy-5beta-cholest-24-enoyl-CoA <=> (24R,25R)-3alpha,7alpha,12alpha,24-Tetrahydroxy-5beta-cholestanoyl-CoA. Reaction R04813 (HSD17B4), as in step 2 of reaction sequence 18.
13) (24R,25R)-3alpha,7alpha,12alpha,24-Tetrahydroxy-5beta-cholestanoyl-CoA <=> 3alpha,7alpha,12alpha-Trihydroxy-5beta-24-oxocholestanoyl-CoA. Reaction R04812 (HSD17B4), as in step 3 of reaction sequence 18.
14) 3alpha,7alpha,12alpha-Trihydroxy-5beta-24-oxocholestanoyl-CoA <=> Choloyl-CoA. Reaction R03719 (SCP2), as in step 4 of reaction sequence 18.
15) Choloyl-CoA <=> Cholic acid. Choloyl-CoA + H2O <=> Cholic acid + CoA (R07296, EC 3.1.2.27). Catalysed by bile acid-CoA:amino acid N-acyltransferase: 107206148; acyl-CoA thioesterase 8: ACOT8 (107213229).
16) From the product of step 2: 7alpha-Hydroxycholest-4-en-3-one <=> 7alpha-Hydroxy-5beta-cholestan-3-one. 7alpha-Hydroxy-5beta-cholestan-3-one + NADP+ <=> 7alpha-Hydroxycholest-4-en-3-one + NADPH + H+ (R04817, EC 1.3.1.3). Catalysed by 3-oxo-5-beta-steroid 4-dehydrogenase: AKR1D1.
17) 7alpha-Hydroxy-5beta-cholestan-3-one <=> 3alpha,7alpha-Dihydroxy-5beta-cholestane. Reaction R04818 or R04819. No gene is listed for this step.
18) 3alpha,7alpha-Dihydroxy-5beta-cholestane <=> 3alpha,7alpha,26-Trihydroxy-5beta-cholestane. 3alpha,7alpha-Dihydroxy-5beta-cholestane + Oxygen + 2 H+ + 2 Reduced adrenal ferredoxin <=> 3alpha,7alpha,26-Trihydroxy-5beta-cholestane + H2O + 2 Oxidized adrenal ferredoxin (R04806, EC 1.14.15.15). Catalysed by cholestanetriol 26-monooxygenase: 107207520.
19) 3alpha,7alpha,26-Trihydroxy-5beta-cholestane <=> 3alpha,7alpha-Dihydroxy-5beta-cholestan-26-al (R08758, EC 1.14.15.15). Catalysed by cholestanetriol 26-monooxygenase: 107207520.
20) 3alpha,7alpha-Dihydroxy-5beta-cholestan-26-al <=> 3alpha,7alpha-Dihydroxy-5beta-cholestanate. 3alpha,7alpha-Dihydroxy-5beta-cholestan-26-al + Oxygen + 2 H+ + 2 Reduced adrenal ferredoxin <=> 3alpha,7alpha-Dihydroxy-5beta-cholestanate + H2O + 2 Oxidized adrenal ferredoxin (R08760, EC 1.14.15.15). Catalysed by cholestanetriol 26-monooxygenase: 107207520.
21) 3alpha,7alpha-Dihydroxy-5beta-cholestanate <=> (25R)-3alpha,7alpha-Dihydroxy-5beta-cholestanoyl-CoA. Reaction R08738. No gene is listed for this step.
22) (25R)-3alpha,7alpha-Dihydroxy-5beta-cholestanoyl-CoA <=> (25S)-3alpha,7alpha-Dihydroxy-5beta-cholestanoyl-CoA (R08739, EC 5.1.99.4). Catalysed by alpha-methylacyl-CoA racemase: AMACR.
23) (25S)-3alpha,7alpha-Dihydroxy-5beta-cholestanoyl-CoA <=> (24E)-3alpha,7alpha-Dihydroxy-5beta-cholest-24-enoyl-CoA. Reaction R08740 (ACOX2), as in step 5 of reaction sequence 18.
24) (24E)-3alpha,7alpha-Dihydroxy-5beta-cholest-24-enoyl-CoA <=> (24R,25R)-3alpha,7alpha,24-Trihydroxy-5beta-cholestanoyl-CoA. Reaction R04809 (HSD17B4), as in step 6 of reaction sequence 18.
25) (24R,25R)-3alpha,7alpha,24-Trihydroxy-5beta-cholestanoyl-CoA <=> 3alpha,7alpha-Dihydroxy-5beta-24-oxocholestanoyl-CoA. Reaction R04810 (HSD17B4), as in step 7 of reaction sequence 18.
26) 3alpha,7alpha-Dihydroxy-5beta-24-oxocholestanoyl-CoA <=> Chenodeoxycholoyl-CoA. Reaction R04811 (SCP2), as in step 8 of reaction sequence 18.
27) Chenodeoxycholoyl-CoA <=> Chenodeoxycholate. Chenodeoxycholate + CoA <=> Chenodeoxycholoyl-CoA + H2O (R03974, EC 3.1.2.27). Catalysed by bile acid-CoA:amino acid N-acyltransferase: 107206148; acyl-CoA thioesterase 8: ACOT8.

Reaction sequence 82 (genes listed for only part of it):
1) trans,trans-Farnesyl diphosphate <=> Presqualene diphosphate. 2 trans,trans-Farnesyl diphosphate <=> Diphosphate + Presqualene diphosphate (R00702, EC 2.5.1.21). Catalysed by farnesyl-diphosphate farnesyltransferase: FDFT1 (107202506).
2) Presqualene diphosphate <=> Squalene. Presqualene diphosphate + NADPH + H+ <=> Diphosphate + Squalene + NADP+ (R02872, EC 2.5.1.21). Catalysed by farnesyl-diphosphate farnesyltransferase: FDFT1.
3) Squalene <=> (S)-2,3-Epoxysqualene. Squalene + Oxygen + [Reduced NADPH---hemoprotein reductase] <=> (S)-2,3-Epoxysqualene + [Oxidized NADPH---hemoprotein reductase] + H2O (R02874, EC 1.14.14.17). Catalysed by squalene monooxygenase: SQLE (107200846).
4) (S)-2,3-Epoxysqualene <=> Lanosterol. Reaction R03199. No gene is listed for this step.
5) Lanosterol <=> 4,4-Dimethyl-5alpha-cholesta-8,14,24-trien-3beta-ol. Lanosterol + 3 [Reduced NADPH---hemoprotein reductase] + 3 Oxygen <=> 4,4-Dimethyl-5alpha-cholesta-8,14,24-trien-3beta-ol + Formate + 3 [Oxidized NADPH---hemoprotein reductase] + 4 H2O (R05640, EC 1.14.14.154). Catalysed by sterol 14alpha-demethylase: 107199957.
6) 4,4-Dimethyl-5alpha-cholesta-8,14,24-trien-3beta-ol <=> 14-Demethyllanosterol. 14-Demethyllanosterol + NADP+ <=> 4,4-Dimethyl-5alpha-cholesta-8,14,24-trien-3beta-ol + NADPH + H+ (R05639, EC 1.3.1.70). Catalysed by Delta14-sterol reductase (lamin-B receptor): LBR (107202231).
7) 14-Demethyllanosterol <=> 4alpha-Methylzymosterol-4-carboxylate. 14-Demethyllanosterol + 6 Ferrocytochrome b5 + 3 Oxygen + 6 H+ <=> 4alpha-Methylzymosterol-4-carboxylate + 6 Ferricytochrome b5 + 4 H2O (R07509, EC 1.14.18.9). Catalysed by methylsterol monooxygenase: MSMO1 (107203507).
8) 4alpha-Methylzymosterol-4-carboxylate <=> 3-Keto-4-methylzymosterol. 4alpha-Methylzymosterol-4-carboxylate + NADP+ <=> 3-Keto-4-methylzymosterol + NADPH + H+ + CO2 (R07494, EC 1.1.1.170). Catalysed by sterol-4alpha-carboxylate 3-dehydrogenase (decarboxylating): NSDHL (107204042).
9) 3-Keto-4-methylzymosterol <=> 4alpha-Methylzymosterol. 3-Keto-4-methylzymosterol + NADPH + H+ <=> 4alpha-Methylzymosterol + NADP+ (R07495, EC 1.1.1.270). Catalysed by 17beta-estradiol 17-dehydrogenase / 3beta-hydroxysteroid 3-dehydrogenase: HSD17B7 (107198613).
10) 4alpha-Methylzymosterol <=> 4alpha-Carboxy-5alpha-cholesta-8,24-dien-3beta-ol. 4alpha-Methylzymosterol + 6 Ferrocytochrome b5 + 3 Oxygen + 6 H+ <=> 4alpha-Carboxy-5alpha-cholesta-8,24-dien-3beta-ol + 6 Ferricytochrome b5 + 4 H2O (R12403, EC 1.14.18.9). Catalysed by methylsterol monooxygenase: MSMO1.
11) 4alpha-Carboxy-5alpha-cholesta-8,24-dien-3beta-ol <=> Zymosterone. 4alpha-Carboxy-5alpha-cholesta-8,24-dien-3beta-ol + NADP+ <=> Zymosterone + NADPH + H+ + CO2 (R12404, EC 1.1.1.170). Catalysed by sterol-4alpha-carboxylate 3-dehydrogenase (decarboxylating): NSDHL.
12) Zymosterone <=> Zymosterol. Zymosterone + NADPH + H+ <=> Zymosterol + NADP+ (R12405, EC 1.1.1.270). Catalysed by 17beta-estradiol 17-dehydrogenase / 3beta-hydroxysteroid 3-dehydrogenase: HSD17B7.
13) Zymosterol <=> 5alpha-Cholest-8-en-3beta-ol. Zymosterol + NADPH + H+ <=> 5alpha-Cholest-8-en-3beta-ol + NADP+ (R07498, EC 1.3.1.72). Catalysed by Delta24-sterol reductase: DHCR24 (107208468).
14) 5alpha-Cholest-8-en-3beta-ol <=> Lathosterol. Reaction R03353. No gene is listed for this step.
15) Lathosterol <=> 7-Dehydrocholesterol. Lathosterol + 2 Ferrocytochrome b5 + Oxygen + 2 H+ <=> 7-Dehydrocholesterol + 2 Ferricytochrome b5 + 2 H2O (R07215, EC 1.14.19.20). Catalysed by Delta7-sterol 5-desaturase: SC5D (107214298).
16) 7-Dehydrocholesterol <=> Cholesterol. Cholesterol + NAD+ <=> 7-Dehydrocholesterol + NADH + H+ (R01451, EC 1.3.1.21). Catalysed by 7-dehydrocholesterol reductase: DHCR7 (107206252). Alternatively: Cholesterol + NADP+ <=> 7-Dehydrocholesterol + NADPH + H+ (R01456, EC 1.3.1.21). Catalysed by 7-dehydrocholesterol reductase: DHCR7.

Reaction sequence 83:
1) Acetyl-CoA + Oxaloacetate <=> Citrate. Reaction R00351 (CS), as in step 1 of reaction sequence 14.
2) Citrate <=> Isocitrate. Reaction R01325 (ACO2, ACO1), as in step 2 of reaction sequence 14. Then: Reaction R01900 (ACO2, ACO1), as in step 2 of reaction sequence 14. Alternatively: Reaction R01324 (ACO2, ACO1), as in step 2 of reaction sequence 14.
3) Isocitrate <=> 2-Oxoglutarate. Reaction R01899 (IDH1, IDH2), as in step 3 of reaction sequence 14. Then: Reaction R00268 (IDH1, IDH2), as in step 3 of reaction sequence 14. Alternatively: Reaction R00267 (IDH1, IDH2), as in step 3 of reaction sequence 14. Alternatively: Reaction R00709 (107199392, IDH3A), as in step 3 of reaction sequence 14.
4) 2-Oxoglutarate + Enzyme N6-(lipoyl)lysine => [Dihydrolipoyllysine-residue succinyltransferase] S-succinyldihydrolipoyllysine. 2-Oxoglutarate + Thiamin diphosphate <=> 3-Carboxy-1-hydroxypropyl-ThPP + CO2 (R00621, EC 1.2.4.2). Catalysed by 2-oxoglutarate dehydrogenase E1 component: OGDHL (107207047), OGDH (107213919). Then: 3-Carboxy-1-hydroxypropyl-ThPP + Enzyme N6-(lipoyl)lysine <=> [Dihydrolipoyllysine-residue succinyltransferase] S-succinyldihydrolipoyllysine + Thiamin diphosphate (R03316, EC 1.2.4.2). Catalysed by 2-oxoglutarate dehydrogenase E1 component: OGDHL, OGDH. Alternatively: 2-Oxoglutarate + Enzyme N6-(lipoyl)lysine <=> [Dihydrolipoyllysine-residue succinyltransferase] S-succinyldihydrolipoyllysine + CO2 (R01700, EC 1.2.4.2). Catalysed by 2-oxoglutarate dehydrogenase E1 component: OGDHL, OGDH.
5) [Dihydrolipoyllysine-residue succinyltransferase] S-succinyldihydrolipoyllysine => Succinyl-CoA + Enzyme N6-(dihydrolipoyl)lysine. Succinyl-CoA + Enzyme N6-(dihydrolipoyl)lysine <=> CoA + [Dihydrolipoyllysine-residue succinyltransferase] S-succinyldihydrolipoyllysine (R02570, EC 2.3.1.61). Catalysed by 2-oxoglutarate dehydrogenase E2 component (dihydrolipoamide succinyltransferase): DLST.
6) Enzyme N6-(dihydrolipoyl)lysine <=> Enzyme N6-(lipoyl)lysine. Reaction R07618 (DLD), as in step 7 of reaction sequence 7.
7) Succinyl-CoA <=> Succinate. GTP + Succinate + CoA <=> GDP + Orthophosphate + Succinyl-CoA (R00432, EC 6.2.1.4). Catalysed by succinyl-CoA synthetase alpha subunit: SUCLG1 (107203425); succinyl-CoA synthetase beta subunit: SUCLA2 (107204845), SUCLG2 (107210363). Alternatively: ITP + Succinate + CoA <=> IDP + Orthophosphate + Succinyl-CoA (R00727, EC 6.2.1.4). Catalysed by succinyl-CoA synthetase alpha subunit: SUCLG1; succinyl-CoA synthetase beta subunit: SUCLA2, SUCLG2.
8) Succinate <=> Fumarate. Quinone + Succinate <=> Hydroquinone + Fumarate (R02164, EC 1.3.5.1). Catalysed by succinate dehydrogenase (ubiquinone) flavoprotein subunit: SDHA (107200805); succinate dehydrogenase (ubiquinone) iron-sulfur subunit: SDHB (107213507); succinate dehydrogenase (ubiquinone) membrane anchor subunit: SDHD (107214401).
9) Fumarate <=> (S)-Malate. (S)-Malate <=> Fumarate + H2O (R01082, EC 4.2.1.2). Catalysed by fumarate hydratase, class II: FH (107199804).
10) (S)-Malate <=> Oxaloacetate. (S)-Malate + NAD+ <=> Oxaloacetate + NADH + H+ (R00342, EC 1.1.1.37). Catalysed by malate dehydrogenase: MDH1 (107202297); malate dehydrogenase: MDH2 (107212730).

Reaction sequence 84 (genes listed for only part of it):
1) 5-Phospho-alpha-D-ribose 1-diphosphate + L-Glutamine <=> 5-Phosphoribosylamine. 5-Phosphoribosylamine + Diphosphate + L-Glutamate <=> L-Glutamine + 5-Phospho-alpha-D-ribose 1-diphosphate + H2O (R01072, EC 2.4.2.14). Catalysed by amidophosphoribosyltransferase: PPAT (107202738).
2) 5-Phosphoribosylamine <=> 5'-Phosphoribosylglycinamide. ATP + 5-Phosphoribosylamine + Glycine <=> ADP + Orthophosphate + 5'-Phosphoribosylglycinamide (R04144, EC 6.3.4.13). Catalysed by phosphoribosylamine--glycine ligase / phosphoribosylglycinamide formyltransferase / phosphoribosylformylglycinamidine cyclo-ligase: GART (107200378), 107200385.
3) 5'-Phosphoribosylglycinamide <=> 5'-Phosphoribosyl-N-formylglycinamide. 10-Formyltetrahydrofolate + 5'-Phosphoribosylglycinamide <=> Tetrahydrofolate + 5'-Phosphoribosyl-N-formylglycinamide (R04325, EC 2.1.2.2). Catalysed by phosphoribosylamine--glycine ligase / phosphoribosylglycinamide formyltransferase / phosphoribosylformylglycinamidine cyclo-ligase: GART, 107200385.
4) 5'-Phosphoribosyl-N-formylglycinamide <=> 2-(Formamido)-N1-(5'-phosphoribosyl)acetamidine. Reaction R04463. No gene is listed for this step.
5) 2-(Formamido)-N1-(5'-phosphoribosyl)acetamidine <=> Aminoimidazole ribotide. ATP + 2-(Formamido)-N1-(5'-phosphoribosyl)acetamidine <=> ADP + Orthophosphate + Aminoimidazole ribotide (R04208, EC 6.3.3.1). Catalysed by phosphoribosylamine--glycine ligase / phosphoribosylglycinamide formyltransferase / phosphoribosylformylglycinamidine cyclo-ligase: GART, 107200385.
6) Aminoimidazole ribotide <=> 5-Carboxyamino-1-(5-phospho-D-ribosyl)imidazole. Reaction R07404. No gene is listed for this step.
7) 5-Carboxyamino-1-(5-phospho-D-ribosyl)imidazole <=> 1-(5-Phospho-D-ribosyl)-5-amino-4-imidazolecarboxylate. Reaction R07405. No gene is listed for this step.
Alternative to steps 6-7: Aminoimidazole ribotide <=> 1-(5-Phospho-D-ribosyl)-5-amino-4-imidazolecarboxylate. 1-(5-Phospho-D-ribosyl)-5-amino-4-imidazolecarboxylate <=> Aminoimidazole ribotide + CO2 (R04209, EC 4.1.1.21). Catalysed by phosphoribosylaminoimidazole carboxylase / phosphoribosylaminoimidazole-succinocarboxamide synthase: 107202963, PAICS (107203210).
8) 1-(5-Phospho-D-ribosyl)-5-amino-4-imidazolecarboxylate <=> 1-(5'-Phosphoribosyl)-5-amino-4-(N-succinocarboxamide)-imidazole. ATP + 1-(5-Phospho-D-ribosyl)-5-amino-4-imidazolecarboxylate + L-Aspartate <=> ADP + Orthophosphate + 1-(5'-Phosphoribosyl)-5-amino-4-(N-succinocarboxamide)-imidazole (R04591, EC 6.3.2.6). Catalysed by phosphoribosylaminoimidazole carboxylase / phosphoribosylaminoimidazole-succinocarboxamide synthase: 107202963, PAICS.
9) 1-(5'-Phosphoribosyl)-5-amino-4-(N-succinocarboxamide)-imidazole <=> 1-(5'-Phosphoribosyl)-5-amino-4-imidazolecarboxamide. 1-(5'-Phosphoribosyl)-5-amino-4-(N-succinocarboxamide)-imidazole <=> Fumarate + 1-(5'-Phosphoribosyl)-5-amino-4-imidazolecarboxamide (R04559, EC 4.3.2.2). Catalysed by adenylosuccinate lyase: ADSL.
10) 1-(5'-Phosphoribosyl)-5-amino-4-imidazolecarboxamide <=> 1-(5'-Phosphoribosyl)-5-formamido-4-imidazolecarboxamide. 10-Formyltetrahydrofolate + 1-(5'-Phosphoribosyl)-5-amino-4-imidazolecarboxamide <=> Tetrahydrofolate + 1-(5'-Phosphoribosyl)-5-formamido-4-imidazolecarboxamide (R04560, EC 2.1.2.3). Catalysed by phosphoribosylaminoimidazolecarboxamide formyltransferase / IMP cyclohydrolase: ATIC (107207708).
11) 1-(5'-Phosphoribosyl)-5-formamido-4-imidazolecarboxamide <=> IMP. IMP + H2O <=> 1-(5'-Phosphoribosyl)-5-formamido-4-imidazolecarboxamide (R01127, EC 3.5.4.10). Catalysed by phosphoribosylaminoimidazolecarboxamide formyltransferase / IMP cyclohydrolase: ATIC.

Reaction sequence 85:
1) L-Leucine <=> 4-Methyl-2-oxopentanoate. L-Leucine + 2-Oxoglutarate <=> 4-Methyl-2-oxopentanoate + L-Glutamate (R01090, EC 2.6.1.42). Catalysed by branched-chain amino acid aminotransferase: 107199047, BCAT1 (107204992).
2) 4-Methyl-2-oxopentanoate + Enzyme N6-(lipoyl)lysine => [Dihydrolipoyllysine-residue (2-methylpropanoyl)transferase] S-(3-methylbutanoyl)dihydrolipoyllysine. 4-Methyl-2-oxopentanoate + Thiamin diphosphate <=> 3-Methyl-1-hydroxybutyl-ThPP + CO2 (R07601, EC 1.2.4.4). Catalysed by 2-oxoisovalerate dehydrogenase E1 component subunit beta: BCKDHB (107202246). Then: 3-Methyl-1-hydroxybutyl-ThPP + Enzyme N6-(lipoyl)lysine <=> [Dihydrolipoyllysine-residue (2-methylpropanoyl)transferase] S-(3-methylbutanoyl)dihydrolipoyllysine + Thiamin diphosphate (R07602, EC 1.2.4.4). Catalysed by 2-oxoisovalerate dehydrogenase E1 component subunit beta: BCKDHB.
3) [Dihydrolipoyllysine-residue (2-methylpropanoyl)transferase] S-(3-methylbutanoyl)dihydrolipoyllysine <=> 3-Methylbutanoyl-CoA + Enzyme N6-(dihydrolipoyl)lysine. 3-Methylbutanoyl-CoA + Enzyme N6-(dihydrolipoyl)lysine <=> CoA + [Dihydrolipoyllysine-residue (2-methylpropanoyl)transferase] S-(3-methylbutanoyl)dihydrolipoyllysine (R04097, EC 2.3.1.168). Catalysed by 2-oxoisovalerate dehydrogenase E2 component (dihydrolipoyl transacylase): DBT (107208059).
4) Enzyme N6-(dihydrolipoyl)lysine <=> Enzyme N6-(lipoyl)lysine. Reaction R07618 (DLD), as in step 7 of reaction sequence 7.
5) From the product of step 3: 3-Methylbutanoyl-CoA <=> 3-Methylcrotonyl-CoA. 3-Methylbutanoyl-CoA + FAD <=> 3-Methylcrotonyl-CoA + FADH2 (R04095, EC 1.3.8.4, 1.3.8.7). Catalysed by acyl-CoA dehydrogenase: 107199257, ACADM; isovaleryl-CoA dehydrogenase: IVD (107206374).
6) 3-Methylcrotonyl-CoA <=> 3-Methylglutaconyl-CoA. ATP + 3-Methylcrotonyl-CoA + HCO3- <=> ADP + Orthophosphate + 3-Methylglutaconyl-CoA (R04138, EC 6.4.1.4). Catalysed by 3-methylcrotonyl-CoA carboxylase alpha subunit: MCCC1 (107208691); 3-methylcrotonyl-CoA carboxylase beta subunit: 107208455, MCCC2 (107216443).
7) 3-Methylglutaconyl-CoA <=> (S)-3-Hydroxy-3-methylglutaryl-CoA. (S)-3-Hydroxy-3-methylglutaryl-CoA <=> 3-Methylglutaconyl-CoA + H2O (R02085, EC 4.2.1.18). Catalysed by methylglutaconyl-CoA hydratase: AUH (107216020).
8) (S)-3-Hydroxy-3-methylglutaryl-CoA <=> Acetoacetate. (S)-3-Hydroxy-3-methylglutaryl-CoA <=> Acetyl-CoA + Acetoacetate (R01360, EC 4.1.3.4). Catalysed by hydroxymethylglutaryl-CoA lyase: HMGCLL1 (107202138), HMGCL (107214205).

Reaction sequence 86 (genes listed for only part of it):
1) D-Ribulose 1,5-bisphosphate <=> 2-Phosphoglycolate + 3-Phospho-D-glycerate. Reaction R03140. No gene is listed for this step.
2) 2-Phosphoglycolate <=> Glycolate. 2-Phosphoglycolate + H2O <=> Glycolate + Orthophosphate (R01334, EC 3.1.3.18). Catalysed by phosphoglycolate phosphatase: PGP (107210927).
3) Glycolate + Oxygen <=> Glyoxylate + Hydrogen peroxide (R00475, EC 1.1.3.15). Catalysed by (S)-2-hydroxy-acid oxidase: HAO1 (107201811), HAO2 (107211490).
4) Hydrogen peroxide => Oxygen. 2 Hydrogen peroxide <=> Oxygen + 2 H2O (R00009, EC 1.11.1.6). Catalysed by catalase: CAT (107205399).
5) From the product of step 3: Glyoxylate + L-Glutamate <=> 2-Oxoglutarate + Glycine. Glycine + 2-Oxoglutarate <=> Glyoxylate + L-Glutamate (R00372, EC 2.6.1.44). Catalysed by alanine-glyoxylate transaminase / (R)-3-amino-2-methylpropionate-pyruvate transaminase: AGXT2 (107198191); alanine-glyoxylate transaminase / serine-glyoxylate transaminase / serine-pyruvate transaminase: AGXT (107208550).
Alternative to step 5: Glyoxylate <=> Glycine. L-Alanine + Glyoxylate <=> Pyruvate + Glycine (R00369, EC 2.6.1.44). Catalysed by alanine-glyoxylate transaminase / (R)-3-amino-2-methylpropionate-pyruvate transaminase: AGXT2; alanine-glyoxylate transaminase / serine-glyoxylate transaminase / serine-pyruvate transaminase: AGXT.
6) Glycine <=> L-Serine. Reaction R00945 (SHMT2, SHMT1), as in step 1 of reaction sequence 32.
7) L-Serine + Glyoxylate <=> Hydroxypyruvate + Glycine (R00588, EC 2.6.1.45). Catalysed by alanine-glyoxylate transaminase / serine-glyoxylate transaminase / serine-pyruvate transaminase: AGXT.
8) Hydroxypyruvate <=> D-Glycerate. D-Glycerate + NAD+ <=> Hydroxypyruvate + NADH + H+ (R01388, EC 1.1.1.81). Catalysed by glyoxylate/hydroxypyruvate reductase: GRHPR (107215710). Alternatively: D-Glycerate + NADP+ <=> Hydroxypyruvate + NADPH + H+ (R01392, EC 1.1.1.79, 1.1.1.81). Catalysed by glyoxylate/hydroxypyruvate reductase: GRHPR.
9) D-Glycerate <=> 3-Phospho-D-glycerate. Reaction R01514. No gene is listed for this step.
10) From the product of step 7: Glycine <=> Ammonia. Reaction R01221 (GLDC, DLD, AMT, GCSH), as in step 4 of reaction sequence 44.

Reaction sequence 87 (genes listed for only part of it):
1) Dolichyl phosphate D-mannose + [Protein]-L-serine <=> (Man)1 (Ser/Thr)1. Dolichyl phosphate D-mannose + [Protein]-L-serine <=> Dolichyl phosphate + G13027 (R07620, EC 2.4.1.109). Catalysed by dolichyl-phosphate-mannose-protein mannosyltransferase: POMT2 (107205785), POMT1 (107211976).
2) (Man)1 (Ser/Thr)1 <=> (GlcNAc)1 (Man)1 (Ser/Thr)1. UDP-N-acetyl-D-glucosamine + G13027 <=> UDP + G13087 (R11407, EC 2.4.1.312). Catalysed by protein O-mannose beta-1,4-N-acetylglucosaminyltransferase: POMGNT2 (107201055).
3) (GlcNAc)1 (Man)1 (Ser/Thr)1 <=> O-mannose core M3. G13087 + UDP-N-acetyl-D-galactosamine <=> O-mannose core M3 + UDP (R12292, EC 2.4.1.313). Catalysed by beta-1,3-N-acetylgalactosaminyltransferase 2: B3GALNT2 (107201263).
4) O-mannose core M3 <=> Phospho-core M3. O-mannose core M3 + ATP <=> Phospho-core M3 + ADP (R12293, EC 2.7.1.183). Catalysed by glycoprotein-mannosyl O6-kinase: POMK (107202634).
5) New starting compound: CTP + D-Ribitol 5-phosphate <=> CDP-ribitol. CTP + D-Ribitol 5-phosphate <=> Diphosphate + CDP-ribitol (R02921, EC 2.7.7.40). Catalysed by D-ribitol-5-phosphate cytidylyltransferase: CRPPA (107199782).
6) CDP-ribitol + Phospho-core M3 <=> (GalNAc)1 (GlcNAc)1 (Man)1 (Rib-ol)1 (P)2 (Ser/Thr)1. Phospho-core M3 + CDP-ribitol <=> G13093 + CMP (R12294, EC 2.7.8.-). Catalysed by fukutin: FKTN (107198415).
7) (GalNAc)1 (GlcNAc)1 (Man)1 (Rib-ol)1 (P)2 (Ser/Thr)1 <=> (GalNAc)1 (GlcNAc)1 (Man)1 (Rib-ol)2 (P)3 (Ser/Thr)1. Reaction R12295. No gene is listed for this step.
8) (GalNAc)1 (GlcNAc)1 (Man)1 (Rib-ol)2 (P)3 (Ser/Thr)1 <=> (GalNAc)1 (GlcNAc)1 (Man)1 (Rib-ol)2 (Xyl)1 (P)3 (Ser/Thr)1. UDP-D-xylose + G13094 <=> UDP + G13095 (R12244, EC 2.4.2.61). Catalysed by alpha-dystroglycan beta1,4-xylosyltransferase: RXYLT1 (107205102).
9) (GalNAc)1 (GlcNAc)1 (Man)1 (Rib-ol)2 (Xyl)1 (P)3 (Ser/Thr)1 <=> (GalNAc)1 (GlcA)1 (GlcNAc)1 (Man)1 (Rib-ol)2 (Xyl)1 (P)3 (Ser/Thr)1. Reaction R12296. No gene is listed for this step.
10) (GalNAc)1 (GlcA)1 (GlcNAc)1 (Man)1 (Rib-ol)2 (Xyl)1 (P)3 (Ser/Thr)1 <=> (GalNAc)1 (GlcA)1 (GlcNAc)1 (Man)1 (Rib-ol)2 (Xyl)2 (P)3 (Ser/Thr)1. G13096 + UDP-D-xylose <=> G13097 + UDP (R12297, EC 2.4.2.-). Catalysed by glycosyltransferase-like protein LARGE: LARGE1 (107204694), LARGE2 (107206293).
11) (GalNAc)1 (GlcA)1 (GlcNAc)1 (Man)1 (Rib-ol)2 (Xyl)2 (P)3 (Ser/Thr)1 <=> (GalNAc)1 (GlcA)2 (GlcNAc)1 (Man)1 (Rib-ol)2 (Xyl)2 (P)3 (Ser/Thr)1. G13097 + UDP-D-glucuronate <=> G13098 + UDP (R12298, EC 2.4.1.-). Catalysed by glycosyltransferase-like protein LARGE: LARGE1, LARGE2.

Reaction sequence 88 (genes listed for only part of it):
1) GTP <=> Formamidopyrimidine nucleoside triphosphate. Reaction R00428 (GCH1), as in step 1 of reaction sequence 26.
2) Formamidopyrimidine nucleoside triphosphate <=> 2,5-Diaminopyrimidine nucleoside triphosphate. Reaction R05046 (GCH1), as in step 2 of reaction sequence 26.
3) 2,5-Diaminopyrimidine nucleoside triphosphate <=> 2,5-Diamino-6-(5'-triphosphoryl-3',4'-trihydroxy-2'-oxopentyl)-amino-4-oxopyrimidine. Reaction R05048 (GCH1), as in step 3 of reaction sequence 26.
4) 2,5-Diamino-6-(5'-triphosphoryl-3',4'-trihydroxy-2'-oxopentyl)-amino-4-oxopyrimidine <=> 7,8-Dihydroneopterin 3'-triphosphate. Reaction R04639 (GCH1), as in step 4 of reaction sequence 26.
5) 7,8-Dihydroneopterin 3'-triphosphate <=> Dihydroneopterin phosphate. Reaction R04638. No gene is listed for this step.
6) Dihydroneopterin phosphate <=> 7,8-Dihydroneopterin. Reaction R04621. No gene is listed for this step.
Alternative to steps 5-6: 7,8-Dihydroneopterin 3'-triphosphate <=> 7,8-Dihydroneopterin. 7,8-Dihydroneopterin 3'-triphosphate + 3 H2O <=> 7,8-Dihydroneopterin + 3 Orthophosphate (R04620, EC 3.1.3.1). Catalysed by alkaline phosphatase: 107208699, 107208702, ALPL (107213549).
7) 7,8-Dihydroneopterin <=> 6-(Hydroxymethyl)-7,8-dihydropterin. Reaction R03504. No gene is listed for this step.
8) 6-(Hydroxymethyl)-7,8-dihydropterin <=> 6-Hydroxymethyl-7,8-dihydropterin diphosphate. Reaction R03503. No gene is listed for this step.
9) From the product of step 7: 6-(Hydroxymethyl)-7,8-dihydropterin <=> Dihydropteroate. Reaction R03066. No gene is listed for this step.
10) From the product of step 8: 6-Hydroxymethyl-7,8-dihydropterin diphosphate <=> Dihydropteroate. Reaction R03067. No gene is listed for this step.
11) Dihydropteroate <=> Dihydrofolate. ATP + Dihydropteroate + L-Glutamate <=> ADP + Orthophosphate + Dihydrofolate (R02237, EC 6.3.2.17). Catalysed by folylpolyglutamate synthase: FPGS (107212033).
12) Dihydrofolate <=> Tetrahydrofolate. Tetrahydrofolate + NAD+ <=> Dihydrofolate + NADH + H+ (R00936, EC 1.5.1.3). Catalysed by dihydrofolate reductase: DHFR (107198249). Alternatively: Tetrahydrofolate + NADP+ <=> Dihydrofolate + NADPH + H+ (R00939, EC 1.5.1.3). Catalysed by dihydrofolate reductase: DHFR.

Reaction sequence 89 (genes listed for only part of it):
1) L-Methionine <=> S-Adenosyl-L-methionine. Reaction R00177 (MAT1A, MAT2B, MAT2A), as in step 1 of reaction sequence 39.
2) S-Adenosyl-L-methionine <=> S-Adenosylmethioninamine. S-Adenosyl-L-methionine + H+ <=> S-Adenosylmethioninamine + CO2 (R00178, EC 4.1.1.50). Catalysed by S-adenosylmethionine decarboxylase: AMD1 (107202249).
3) S-Adenosylmethioninamine <=> 5'-Methylthioadenosine. S-Adenosylmethioninamine + Putrescine <=> 5'-Methylthioadenosine + Spermidine (R01920, EC 2.5.1.16). Catalysed by spermidine synthase: SRM (107213724).
4) 5'-Methylthioadenosine <=> 5-Methylthio-D-ribose. Reaction R01401. No gene is listed for this step.
5) 5-Methylthio-D-ribose <=> S-Methyl-5-thio-D-ribose 1-phosphate. Reaction R04143. No gene is listed for this step.

This pathway is Metabolic pathways - Parus major (Great Tit).
KEGG pathway pmaj01100
